# Sulfur relay system - Escherichia coli K-12 BW2952
KEGG pathway ebw04122
Organism: Escherichia coli K-12 BW2952 (Prokaryotes > Bacteria > Enterobacteria > Escherichia)
Derived from the reference map by orthology, which does not show that the pathway is active here.
Class: Genetic Information Processing > Folding, sorting and degradation

Interactions and regulation (reference wiring, genes placed by orthology)
iscS activates sseA/ynjE.
iscS activates sirA.
sirA activates yheN.
yheN activates yheM and yccK.
yccK activates mnmA by binding.
moaD binds moeB.
moaD activates moaE.
ynjE is linked to iscS (relation type not given).
iscS activates moeB.
yheL activates yheM.
iscS activates thiI.
thiI binds thiF.
thiS activates thiF.

Genes
iscS (BWG_2294): cysteine desulfurase (tRNA sulfurtransferase), PLP-dependent [K04487; EC 2.8.1.7]
sseA (BWG_2285): 3-mercaptopyruvate sulfurtransferase [K01011; EC 2.8.1.1, 2.8.1.2]
sirA (BWG_3161): conserved protein required for cell growth [K04085; EC 2.8.1.-]
yheL (BWG_3034): predicted intracellular sulfur oxidation protein [K07237]
yheM (BWG_3035): predicted intraceullular sulfur oxidation protein [K07236]
yheN (BWG_3036): predicted intracellular sulfur oxidation protein [K07235; EC 2.8.1.-]
yccK (BWG_0821): predicted sulfite reductase subunit [K11179; EC 2.8.1.-]
mnmA (BWG_0981): tRNA (5-methylaminomethyl-2-thiouridylate)-methyltransferase [K00566; EC 2.8.1.13]
moaE (BWG_0638): molybdopterin synthase, large subunit [K03635; EC 2.8.1.12]
moaA (BWG_0634): molybdopterin biosynthesis protein A [K03639; EC 4.1.99.22]
moaD (BWG_0637): molybdopterin synthase, small subunit [K03636]
ynjE (BWG_1570): predicted thiosulfate sulfur transferase [K01011, K21028; EC 2.8.1.1, 2.8.1.2, 2.8.1.11]
moeB (BWG_0679): molybdopterin synthase sulfurylase [K21029; EC 2.7.7.80]
moaC (BWG_0636): molybdopterin biosynthesis, protein C [K03637; EC 4.6.1.17]
mog (BWG_0009): predicted molybdochelatase [K03831; EC 2.7.7.75]
moaB (BWG_0635): molybdopterin biosynthesis protein B [K03638; EC 2.7.7.75]
thiI (BWG_0305): sulfurtransferase required for thiamine and 4-thiouridine biosynthesis [K03151; EC 2.8.1.4]
thiS (BWG_3651): sulphur carrier protein [K03154]
thiF (BWG_3652): thiamin (thiazole moiety) biosynthesis protein [K03148; EC 2.7.7.73]
